filtered-Reactions.tbl (DriesClose/Validation-PaRMMoSaHN): cholesterol degradation to androstenedione II (cholesterol dehydrogenase)
Organism: an organism or community that the file does not name
19 reactions and 3 genes.

- CoA + 3-Oxoadipyl-CoA → Acetyl-CoA + Succinyl-CoA in the cytosol. Succinyl-CoA:acetyl-CoA C-acyltransferase (EC 2.3.1.9, 2.3.1.16), encoded by NOEMGP_10645 or NOEMGP_14215 or NOEMGP_15040.
- Acetyl-CoA + Propionyl-CoA ⇌ CoA + 2-Methylacetoacetyl-CoA in the cytosol. acetyl-CoA:propanoyl-CoA 2-C-acetyltransferase (EC 2.3.1.9, 2.3.1.16), encoded by NOEMGP_10645 or NOEMGP_14215 or NOEMGP_15040.
- Acetyl-CoA + Butyryl-CoA ⇌ CoA + 3-Oxohexanoyl-CoA in the cytosol. butanoyl-CoA:acetyl-CoA C-butanoyltransferase (EC 2.3.1.9, 2.3.1.16), encoded by NOEMGP_10645 or NOEMGP_14215 or NOEMGP_15040.
- Acetyl-CoA + Octanoyl-CoA ⇌ CoA + 3-Oxodecanoyl-CoA in the cytosol. Octanoyl-CoA:acetyl-CoA C-acyltransferase (EC 2.3.1.9, 2.3.1.16), encoded by NOEMGP_10645 or NOEMGP_14215 or NOEMGP_15040.
- Acetyl-CoA + Myristoyl-CoA ⇌ CoA + 3-Oxopalmitoyl-CoA in the cytosol. myristoyl-CoA:acetylCoA C-myristoyltransferase (EC 2.3.1.9, 2.3.1.16), encoded by NOEMGP_10645 or NOEMGP_14215 or NOEMGP_15040.
- Acetyl-CoA + Decanoyl-CoA ⇌ CoA + 3-Oxododecanoyl-CoA in the cytosol. Decanoyl-CoA:acetyl-CoA C-acyltransferase (EC 2.3.1.9, 2.3.1.16), encoded by NOEMGP_10645 or NOEMGP_14215 or NOEMGP_15040.
- Acetyl-CoA + Hexanoyl-CoA ⇌ CoA + 3-Oxooctanoyl-CoA in the cytosol. Hexanoyl-CoA:acetyl-CoA C-acyltransferase (EC 2.3.1.9, 2.3.1.16), encoded by NOEMGP_10645 or NOEMGP_14215 or NOEMGP_15040.
- CoA + Benzoyl acetyl-CoA ⇌ H+ + Acetyl-CoA + Benzoyl-CoA in the cytosol. rxn03796 (EC 2.3.1.9, 2.3.1.16), encoded by NOEMGP_10645 or NOEMGP_14215 or NOEMGP_15040.
- Acetyl-CoA + Acyl-CoA ⇌ CoA + 3-Oxoacyl-CoA in the cytosol. Acyl-CoA:acetyl-CoA C-acyltransferase (EC 2.3.1.9, 2.3.1.16), encoded by NOEMGP_10645 or NOEMGP_14215 or NOEMGP_15040.
- Acetyl-CoA + Lauroyl-CoA ⇌ CoA + 3-Oxotetradecanoyl-CoA in the cytosol. Lauroyl-CoA:acetyl-CoA C-acyltransferase (EC 2.3.1.9, 2.3.1.16), encoded by NOEMGP_10645 or NOEMGP_14215 or NOEMGP_15040.
- Acetyl-CoA + OPC6-CoA ⇌ CoA + 3-Oxo-OPC8-CoA in the cytosol. rxn07681 (EC 2.3.1.9, 2.3.1.16), encoded by NOEMGP_10645 or NOEMGP_14215 or NOEMGP_15040.
- Acetyl-CoA + OPC4-CoA ⇌ CoA + 3-Oxo-OPC6-CoA in the cytosol. rxn07685 (EC 2.3.1.9, 2.3.1.16), encoded by NOEMGP_10645 or NOEMGP_14215 or NOEMGP_15040.
- Acetyl-CoA + (+)-7-Isojasmonic acid CoA ⇌ CoA + 3-Oxo-OPC4-CoA in the cytosol. rxn07689 (EC 2.3.1.9, 2.3.1.16), encoded by NOEMGP_10645 or NOEMGP_14215 or NOEMGP_15040.
- Acetyl-CoA + (4Z,7Z,10Z,13Z,16Z,19Z)-Docosahexaenoyl-CoA ⇌ CoA + (6Z,9Z,12Z,15Z,18Z,21Z)-3-Oxotetracosahexa-6,9,12,15,18,21-enoyl-CoA in the cytosol. rxn07727 (EC 2.3.1.9, 2.3.1.16), encoded by NOEMGP_10645 or NOEMGP_14215 or NOEMGP_15040.
- Acetyl-CoA + (4Z,7Z,10Z,13Z,16Z)-Docosapentaenoyl-CoA ⇌ CoA + (6Z,9Z,12Z,15Z,18Z)-3-Oxotetracosapenta-6,9,12,15,18-enoyl-CoA in the cytosol. rxn07743 (EC 2.3.1.9, 2.3.1.16), encoded by NOEMGP_10645 or NOEMGP_14215 or NOEMGP_15040.
- CoA + 7-Methyl-3-oxo-6-octenoyl-CoA ⇌ Acetyl-CoA + 5-Methylhex-4-enoyl-CoA in the cytosol. 7-methyl-3-oxo-6-octenoyl-CoA:acetyl-CoA C-acyltransferase (EC 2.3.1.9, 2.3.1.16), encoded by NOEMGP_10645 or NOEMGP_14215 or NOEMGP_15040.
- CoA + 5-Methyl-3-oxo-4-hexenoyl-CoA ⇌ H+ + Acetyl-CoA + Dimethylacryloyl-CoA in the cytosol. 3-methylcrotonyl-CoA:acetyl-CoA C-acyltransferase (EC 2.3.1.9, 2.3.1.16), encoded by NOEMGP_10645 or NOEMGP_14215 or NOEMGP_15040.
- CoA + 3alpha,7alpha-Dihydroxy-5beta-24-oxocholestanoyl-CoA → Propionyl-CoA + Chenodeoxyglycocholoyl-CoA in the cytosol. acetyl-CoA C-acyltransferase, putative / 3-ketoacyl-CoA thiolase, putative (EC 2.3.1.9, 2.3.1.16), encoded by NOEMGP_10645 or NOEMGP_14215 or NOEMGP_15040.
- CoA + 3-Oxostearoyl-CoA → H+ + Acetyl-CoA + Palmitoyl-CoA in the cytosol. 3-ketoacyl-CoA thiolase (EC 2.3.1.9, 2.3.1.16), encoded by NOEMGP_10645 or NOEMGP_14215 or NOEMGP_15040.

Genes: NOEMGP_10645, NOEMGP_14215, NOEMGP_15040